One subsystem of 165186.0 (lanl/friendlyNets), a genome-scale metabolic model of uncultured Ruminococcus sp.: 5 reactions and 5 genes.
The model file names no subsystems; reactions are grouped by the subsystem or pathway that their identifiers have in BiGG, VMH, KEGG or MetaCyc, so a group may be only a fragment of its pathway.

1. ammonium-hydroxide:NADP+ oxidoreductase, EC 1.6.6.-, 1.7.1.15, 1.7.1.4
   3 NADH + 5 H+ + Nitrite -> 2 H2O + 3 NAD + NH3  (cytosol)
   Genes: SCJ24471.1 or SCJ24440.1

2. carbonate hydro-lyase (carbon-dioxide-forming), EC 4.2.1.1
   H+ + H2CO3 <-> H2O + CO2  (cytosol)
   Genes: SCJ48851.1

3. ammonia:NAD+ oxidoreductase, EC 1.7.1.10, 1.7.99.1
   H2O + NAD + NH3 <-> Hydroxylamine + NADH + 2 H+  (cytosol)
   Genes: SCI68953.1 or SCI13737.1

4. Nitrite reductase (NAD(P)H), EC 1.7.1.4
   3 NADPH + 5 H+ + Nitrite -> 2 H2O + 3 NADP + NH3  (cytosol)
   Genes: SCJ24471.1 or SCJ24440.1

5. carbamate hydro-lyase, EC 3.5.1.110, 4.2.1.104
   Carbamate + 2 H+ -> CO2 + NH3  (cytosol)

Genes: SCJ24471.1, SCJ24440.1, SCJ48851.1, SCI68953.1, SCI13737.1

Subsystem: Nitrogen metabolism